# Pentose phosphate pathway - Mycobacterium tuberculosis variant bovis BCG ATCC 35743
KEGG pathway mbx00030
Organism: Mycobacterium tuberculosis variant bovis BCG ATCC 35743 (Prokaryotes > Bacteria > Actinomycetota > Mycobacterium)
The steps and any description are KEGG's general ones. This genome's genes are matched to them by orthology.
Only part of this genome's gene assignments is listed here.
Class: Metabolism > Carbohydrate metabolism

Pentose phosphate pathway, non-oxidative phase, fructose-6P => ribose-5P (module M00007, complete in this genome)
1) D-Fructose 6-phosphate + D-Glyceraldehyde 3-phosphate <=> D-Erythrose 4-phosphate + D-Xylulose 5-phosphate (R01067, EC 2.2.1.1). Catalysed by transketolase: BCGT_1283.
2) D-Erythrose 4-phosphate + D-Fructose 6-phosphate <=> Sedoheptulose 7-phosphate + D-Glyceraldehyde 3-phosphate. Sedoheptulose 7-phosphate + D-Glyceraldehyde 3-phosphate <=> D-Erythrose 4-phosphate + D-Fructose 6-phosphate (R08575, EC 2.2.1.2). Catalysed by transaldolase: BCGT_1282.
3) Sedoheptulose 7-phosphate + D-Glyceraldehyde 3-phosphate <=> D-Ribose 5-phosphate + D-Xylulose 5-phosphate (R01641, EC 2.2.1.1). Catalysed by transketolase: BCGT_1283.
4) D-Xylulose 5-phosphate <=> D-Ribulose 5-phosphate. D-Ribulose 5-phosphate <=> D-Xylulose 5-phosphate (R01529, EC 5.1.3.1). Catalysed by ribulose-phosphate 3-epimerase: BCGT_1242.
5) D-Ribulose 5-phosphate <=> D-Ribose 5-phosphate. D-Ribose 5-phosphate <=> D-Ribulose 5-phosphate (R01056, EC 5.3.1.6). Catalysed by ribose 5-phosphate isomerase B: BCGT_2298.

Pentose phosphate pathway (Pentose phosphate cycle) (module M00004, partly present)
1) beta-D-Glucose 6-phosphate => D-Glucono-1,5-lactone 6-phosphate. beta-D-Glucose 6-phosphate + NADP+ <=> D-Glucono-1,5-lactone 6-phosphate + NADPH + H+ (R02736, EC 1.1.1.363, 1.1.1.49). Catalysed by glucose-6-phosphate 1-dehydrogenase: BCGT_0949, BCGT_1281. Alternatively: beta-D-Glucose 6-phosphate + NAD+ <=> D-Glucono-1,5-lactone 6-phosphate + NADH + H+ (R10907, EC 1.1.1.363). Catalysed by glucose-6-phosphate 1-dehydrogenase: BCGT_0949, BCGT_1281.
2) D-Glucono-1,5-lactone 6-phosphate => 6-Phospho-D-gluconate. D-Glucono-1,5-lactone 6-phosphate + H2O <=> 6-Phospho-D-gluconate (R02035, EC 3.1.1.31). Catalysed by 6-phosphogluconolactonase: BCGT_1279.
3) 6-Phospho-D-gluconate => D-Ribulose 5-phosphate. Reaction R01528 or R10221.
4) D-Ribulose 5-phosphate <=> D-Xylulose 5-phosphate. Reaction R01529 (BCGT_1242), as in step 4 of module M00007.
5) From the product of step 3: D-Ribulose 5-phosphate <=> D-Ribose 5-phosphate. Reaction R01056 (BCGT_2298), as in step 5 of module M00007.
6) D-Ribose 5-phosphate + D-Xylulose 5-phosphate <=> Sedoheptulose 7-phosphate + D-Glyceraldehyde 3-phosphate. Reaction R01641 (BCGT_1283), as in step 3 of module M00007.
7) Sedoheptulose 7-phosphate + D-Glyceraldehyde 3-phosphate <=> D-Erythrose 4-phosphate + D-Fructose 6-phosphate. Reaction R08575 (BCGT_1282), as in step 2 of module M00007.
8) D-Erythrose 4-phosphate + D-Xylulose 5-phosphate <=> D-Fructose 6-phosphate + D-Glyceraldehyde 3-phosphate. Reaction R01067 (BCGT_1283), as in step 1 of module M00007.
9) D-Fructose 6-phosphate <=> alpha-D-Glucose 6-phosphate. alpha-D-Glucose 6-phosphate <=> D-Fructose 6-phosphate (R13199, EC 5.3.1.9). Catalysed by glucose-6-phosphate isomerase: BCGT_0756.
10) alpha-D-Glucose 6-phosphate <=> beta-D-Glucose 6-phosphate (R02739, EC 5.3.1.9). Catalysed by glucose-6-phosphate isomerase: BCGT_0756.

Formaldehyde assimilation, ribulose monophosphate pathway (module M00345, partly present)
1) D-Ribulose 5-phosphate + Formaldehyde <=> D-arabino-Hex-3-ulose 6-phosphate. Reaction R05338.
2) D-arabino-Hex-3-ulose 6-phosphate <=> D-Fructose 6-phosphate. Reaction R05339.
3) D-Fructose 6-phosphate => D-Fructose 1,6-bisphosphate. ATP + D-Fructose 6-phosphate <=> ADP + D-Fructose 1,6-bisphosphate (R00756, EC 2.7.1.11). Catalysed by 6-phosphofructokinase 2: BCGT_1848; ATP-dependent phosphofructokinase / diphosphate-dependent phosphofructokinase: BCGT_2853.
4) D-Fructose 1,6-bisphosphate <=> D-Glyceraldehyde 3-phosphate. D-Fructose 1,6-bisphosphate <=> Glycerone phosphate + D-Glyceraldehyde 3-phosphate (R01068, EC 4.1.2.13). Catalysed by fructose-bisphosphate aldolase, class II: BCGT_0132.

Further reactions
- D-Ribose 5-phosphate <=> 5-Phospho-alpha-D-ribose 1-diphosphate. ATP + D-Ribose 5-phosphate <=> AMP + 5-Phospho-alpha-D-ribose 1-diphosphate (R01049, EC 2.7.6.1). Catalysed by ribose-phosphate pyrophosphokinase: BCGT_0830.
- D-Fructose 6-phosphate <=> D-Fructose 1,6-bisphosphate. Diphosphate + D-Fructose 6-phosphate <=> Orthophosphate + D-Fructose 1,6-bisphosphate (R00764, EC 2.7.1.90). Catalysed by ATP-dependent phosphofructokinase / diphosphate-dependent phosphofructokinase: BCGT_2853.
- D-Fructose 1,6-bisphosphate => D-Fructose 6-phosphate. D-Fructose 1,6-bisphosphate + H2O <=> D-Fructose 6-phosphate + Orthophosphate (R00762, EC 3.1.3.11). Catalysed by fructose-1,6-bisphosphatase II: BCGT_0928.
- alpha-D-Glucose 6-phosphate <=> beta-D-Fructose 6-phosphate (R02740, EC 5.3.1.9). Catalysed by glucose-6-phosphate isomerase: BCGT_0756.
- D-Ribose <=> D-Ribose 5-phosphate. ATP + D-Ribose <=> ADP + D-Ribose 5-phosphate (R01051, EC 2.7.1.15). Catalysed by ribokinase: BCGT_2268.
- alpha-D-Ribose 1-phosphate <=> D-Ribose 5-phosphate (R01057, EC 5.4.2.2). Catalysed by phosphoglucomutase: BCGT_2918.
- 2-Deoxy-D-ribose 5-phosphate <=> D-Glyceraldehyde 3-phosphate. 2-Deoxy-D-ribose 5-phosphate <=> D-Glyceraldehyde 3-phosphate + Acetaldehyde (R01066, EC 4.1.2.4). Catalysed by deoxyribose-phosphate aldolase: BCGT_0253.
- Deoxyribose <=> 2-Deoxy-D-ribose 5-phosphate. 2-Deoxy-D-ribose 5-phosphate + ADP <=> Deoxyribose + ATP (R02750, EC 2.7.1.15). Catalysed by ribokinase: BCGT_2268.

Modules complete in this genome
- PRPP biosynthesis, ribose-5P => PRPP (M00005)
- Pentose phosphate pathway, non-oxidative phase, fructose-6P => ribose-5P (M00007)
